One subsystem of EMBL GEMs Culturomica massiliensis Marseille P2698, a genome-scale metabolic model of Culturomica massiliensis Marseille P2698: 4 reactions and 5 genes.
The model file names no subsystems; reactions are grouped by the subsystem or pathway that their identifiers have in BiGG, VMH, KEGG or MetaCyc, so a group may be only a fragment of its pathway.

1. Methylglyoxal synthase, EC 4.2.3.3
   Dihydroxyacetone phosphate → Methylglyoxal + Phosphate  (cytosol)
   Genes: WP_021987677.1 or WP_068692037.1 (can also be spontaneous)

2. Aldose reductase (methylglyoxal), EC 1.1.1.-
   H+ + Methylglyoxal + NADPH → Acetol + NADP+  (cytosol)
   Genes: WP_068691758.1

3. Lactoylglutathione lyase, EC 4.4.1.5
   Reduced glutathione + Methylglyoxal → (R)-S-Lactoylglutathione  (cytosol)
   Genes: WP_021987523.1

4. Hydroxyacylglutathione hydrolase, EC 3.1.2.6
   H2O + (R)-S-Lactoylglutathione → Reduced glutathione + H+ + D-Lactate  (cytosol)
   Genes: WP_068689764.1

Subsystem: Methylglyoxal Metabolism